Flavonoid, isoflavonoid, and polyphenol metabolism in Streptococcus agalactiae GB00874
Subsystem of AGORA2 Streptococcus agalactiae GB00874, a genome-scale metabolic model of Streptococcus agalactiae GB00874, version 2.01. It holds 16 reactions and 12 genes.

reaction | equation | compartment | EC | gene rule | PMID
S-Adenosyl-L-methionine:zymosterol C-methyltransferase | S-Adenosyl-L-methionine + zymosterol <=> S-Adenosyl-L-homocysteine + Fecosterol + H+ | cytosol | - | SAG0343_RS121750 or WP_000158597.1 | -
S-Adenosyl-L-methionine: Cycloartenol Methyltransferase | S-Adenosyl-L-methionine + Cycloartenol <=> 24-Methylenecycloartanol + S-Adenosyl-L-homocysteine + H+ | cytosol | - | WP_000158597.1 or SAG0343_RS121750 | -
S-Adenosyl-L-methionine:5,7,4-trihydroxyflavone 4-O-methyltransferase | S-Adenosyl-L-methionine + Apigenin <=> Acacetin + S-Adenosyl-L-homocysteine + H+ | cytosol | - | WP_000244914.1 or SAG0343_RS114245 | -
hydroxycinnamoyl-CoA:anthocyanidin 3,5-diglucoside 5-O-glucoside-6-O-hydroxycinnamoyltransferase | Caffeoyl-CoA + Pelargonidin 3,5-di-beta-D-glucoside <=> CoA + H+ + Pelargonidin 3-glucoside 5-caffeoylglucoside | cytosol | - | SAG0343_RS120710 | -
hydroxycinnamoyl-CoA:anthocyanidin 3,5-diglucoside 5-O-glucoside-6-O-hydroxycinnamoyltransferase | Caffeoyl-CoA + Delphinidin 3,5-diglucoside <=> CoA + Delphinidin 3-glucoside 5-caffoyl-glucoside + H+ | cytosol | - | SAG0343_RS120710 | -
hydroxycinnamoyl-CoA:anthocyanidin 3,5-diglucoside 5-O-glucoside-6-O-hydroxycinnamoyltransferase | 4-coumaroyl-CoA(4-) + Pelargonidin 3,5-di-beta-D-glucoside <=> Pelargonidin 3-O-beta-D-glucoside 5-O-(6-coumaroyl-beta-D-glucoside) + CoA | cytosol | - | SAG0343_RS120710 | -
hydroxycinnamoyl-CoA:anthocyanidin 3,5-diglucoside 5-O-glucoside-6-O-hydroxycinnamoyltransferase | 4-coumaroyl-CoA(4-) + Delphinidin 3,5-diglucoside <=> Delphinidin 3-O-beta-D-glucoside 5-O-(6-coumaroyl-beta-D-glucoside) + CoA | cytosol | - | SAG0343_RS120710 | -
hydroxycinnamoyl-CoA:anthocyanidin 3,5-diglucoside 5-O-glucoside-6-O-hydroxycinnamoyltransferase | Caffeoyl-CoA + Cyanin <=> Cyanidin 3-glucoside 5-caffeoylglucoside + CoA + H+ | cytosol | - | SAG0343_RS120710 | -
hydroxycinnamoyl-CoA:anthocyanidin 3,5-diglucoside 5-O-glucoside-6-O-hydroxycinnamoyltransferase | 4-coumaroyl-CoA(4-) + Cyanin <=> Cyanidin 3-O-beta-D-glucoside 5-O-(6-coumaroyl-beta-D-glucoside) + CoA | cytosol | - | SAG0343_RS120710 | -
(R)-mandelate:NAD+ 2-oxidoreductase | NAD+ + (R)-Mandelate <=> Benzoylformate + H+ + NADH | cytosol | - | SAG0343_RS117585 or WP_000542448.1 | -
(R)-(+)-Citronellal:NAD+ Oxidoreductase | H2O + NAD+ + (R)-(+)-Citronellal <=> Citronellate + 2 H+ + NADH | cytosol | - | SAG0343_RS117585 or WP_000542448.1 | -
(S)-(-)-Citronellal:NAD+ Oxidoreductase | H2O + NAD+ + (S)-3,7-Dimethyloct-6-enal <=> Citronellate + 2 H+ + NADH | cytosol | - | SAG0343_RS117585 or WP_000542448.1 | -
thiomorpholine-3-carboxylate:NADP+ 5,6-oxidoreductase | NADP+ + Thiomorpholine 3-carboxylate <=> 3,4-Dehydrothiomorpholine-3-carboxylate + H+ + NADPH | cytosol | - | WP_000673645.1 or QOR44_RS05405 | -
thiomorpholine-3-carboxylate:NAD+ 5,6-oxidoreductase | NAD+ + Thiomorpholine 3-carboxylate <=> 3,4-Dehydrothiomorpholine-3-carboxylate + H+ + NADH | cytosol | - | QOR44_RS05405 or WP_000673645.1 | -
violaxanthin-neoxanthin isomerase (epoxide-opening) | Violaxanthin <=> Neoxanthin | cytosol | - | WP_000675284.1 or WP_000049272.1 or SAG0343_RS115425 | -
violaxanthin-neoxanthin isomerase (epoxide-opening) | 9-cis-Neoxanthin <=> 9-cis-Violaxanthin | cytosol | - | SAG0343_RS115425 or WP_000675284.1 or WP_000049272.1 | -